D-Alanine metabolism in Thiobacillus denitrificans ATCC 25259
Subsystem of Seed292415_3_SEED_model (MedicineAndTheMicrobiome/AnalysisTools), a genome-scale metabolic model of Thiobacillus denitrificans ATCC 25259. It holds 3 reactions and 3 genes.
The model file names no subsystems; reactions are grouped by the subsystem or pathway that their identifiers have in BiGG, VMH, KEGG or MetaCyc, so a group may be only a fragment of its pathway.

reaction | equation | compartment | EC | gene rule | PMID
L-Alanine racemase | L-Alanine ⇌ D-Alanine | cytosol | 5.1.1.1 | 0000000.0.peg.2276 | -
D-AlanineD-Alanine ligase (ADP-forming) | ATP + 2 D-Alanine → H+ + Phosphate + Ala-Ala + ADP | cytosol | 6.3.2.4 | 0000000.0.peg.2 | -
D-Alanine:2-oxoglutarate aminotransferase | 2-Oxoglutarate + D-Alanine ⇌ D-Glutamate + Pyruvate | cytosol | 2.6.1.21 | 0000000.0.peg.374 | -

Genes: 0000000.0.peg.2, 0000000.0.peg.2276, 0000000.0.peg.374